PC (cumbof/muODE): L-lysine biosynthesis III
Organism: an organism or community that the file does not name
8 reactions and 7 genes.

1. meso-2,6-diaminoheptanedioate carboxy-lyase (L-lysine-forming), EC 4.1.1.20
   H+ + meso-2,6-Diaminopimelate => CO2 + L-Lysine  (cytosol)
   Genes: CP102288_1_996

2. ATP:L-aspartate 4-phosphotransferase, EC 2.7.2.4
   ATP + L-Aspartate <=> ADP + 4-Phospho-L-aspartate  (cytosol)
   Genes: CP102288_1_1244 or CP102288_1_995

3. L-Aspartate-4-semialdehyde:NADP+ oxidoreductase (phosphorylating), EC 1.2.1.11
   Phosphate + NADP + L-Aspartate4-semialdehyde <=> H+ + NADPH + 4-Phospho-L-aspartate  (cytosol)
   Genes: CP102288_1_1743

4. L-Aspartate-4-semialdehyde hydro-lyase (adding pyruvate and cyclizing), EC 4.3.3.7
   Pyruvate + L-Aspartate4-semialdehyde => H+ + H2O + (2S,4S)-4-Hydroxy-2,3,4,5-tetrahydrodipicolinate  (cytosol)
   Genes: CP102288_1_733

5. 2,3,4,5-Tetrahydrodipicolinate:NAD+ oxidoreductase, EC 1.17.1.8
   H+ + NADH + (2S,4S)-4-Hydroxy-2,3,4,5-tetrahydrodipicolinate => H2O + NAD + tetrahydrodipicolinate  (cytosol)
   Genes: CP102288_1_2432

6. 2,3,4,5-Tetrahydrodipicolinate:NADP+ oxidoreductase, EC 1.17.1.8
   H+ + NADPH + (2S,4S)-4-Hydroxy-2,3,4,5-tetrahydrodipicolinate => H2O + NADP + tetrahydrodipicolinate  (cytosol)
   Genes: CP102288_1_2432

7. meso-2,6-diaminoheptanedioate:NADP+ oxidoreductase (deaminating), EC 1.4.1.16
   H2O + NADP + meso-2,6-Diaminopimelate <=> H+ + NADPH + NH3 + L-2-Amino-6-oxopimelate  (cytosol)
   Genes: CP102288_1_1919

8. rxn03012, EC 3.5.99.-
   L-2-Amino-6-oxopimelate => H+ + H2O + tetrahydrodipicolinate  (cytosol)

Genes: CP102288_1_996, CP102288_1_1244, CP102288_1_995, CP102288_1_1743, CP102288_1_733, CP102288_1_1919, CP102288_1_2432